AGORA2 Staphylococcus aureus M1520: Tetrahydrobiopterin metabolism
Organism: Staphylococcus aureus M1520
3 reactions and 2 genes.

reaction | equation | compartment | EC | gene rule | PMID
6, 7-Dihydropteridine Reductase | 6,7-dihydrobiopterin + H+ + NADH => NAD+ + 5,6,7,8-tetrahydrobiopterin | cytosol | 1.5.1.34 | UEC_RS05695 | -
GTP Cyclohydrolase I | GTP + H2O => 7,8-dihydroneopterin 3-triphosphate(4-) + Formate + H+ | cytosol | 3.5.4.16 | 1158498.3.1074_2.peg | -
NADPH:6, 7-Dihydropteridine Oxidoreductase Ec:1.5.1.34 | 6,7-dihydrobiopterin + H+ + NADPH => NADP+ + 5,6,7,8-tetrahydrobiopterin | cytosol | - | UEC_RS05695 | -